S81_minglc_871_04-11-2021 (andreas-wagner-uzh/community-assembly-2022), a genome-scale metabolic model of an organism or community that the file does not name: subsystems with one or two reactions
The model file names no subsystems; reactions are grouped by the subsystem or pathway that their identifiers have in BiGG, VMH, KEGG or MetaCyc, so a group may be only a fragment of its pathway.

Glutathione metabolism
1. coenzyme A:glutathione-disulfide oxidoreductase (R01111)
   CoA + gthox <-> GSH + CoA-glutathione  (cytosol)
2. NADPH:trypanathione oxidoreductase (R03821)
   NADPH + H+ + TSST -> NADP + TSH  (cytosol)

beta-pyrazole-1-ylalanine biosynthesis
1. O3-acetyl-L-serine:pyrazole 1-(2-amino-2-carboxyethyl)transferase (R03134)
   Pyrazole + O-Acetyl-L-serine <-> Acetate + beta-Pyrazol-1-ylalanine  (cytosol)

TCA cycle IV (2-oxoglutarate decarboxylase)
1. 2-Oxoglutarate carboxy-lyase (R00272)
   2-Oxoglutarate <-> CO2 + 4-Oxobutanoate  (cytosol)

L-proline biosynthesis IV
1. 2,5-Diaminopentanoate:2-oxoglutarate aminotransferase (R03248)
   2-Oxoglutarate + orn <-> L-Glutamate + 2-Oxo-5-aminovalerate  (cytosol)

Carbon fixation in photosynthetic organisms
1. D-Fructose 6-phosphate:D-glyceraldehyde-3-phosphate glycolaldehyde (R01067)
   D-fructose-6-phosphate + Glyceraldehyde3-phosphate -> D-Xylulose5-phosphate + D-Erythrose4-phosphate  (cytosol)

propene degradation
1. alkene,NADH:oxygen oxidoreductase (R05729)
   NADH + O2 + H+ + Propene <-> H2O + NAD + (R)-1,2-Epoxypropane  (cytosol)
2. (S)-2-hydroxypropyl-CoM:2-mercaptoethanesulfonate lyase (R05762)
   2-(S)-Hydroxypropyl-CoM <-> CoM + (S)-1,2-Epoxypropane  (cytosol)

D-Glutamine and D-glutamate metabolism
1. D-Glutamine amidohydrolase (R01579)
   H2O + D-Glutamine -> NH3 + glu-D  (cytosol)
2. D-Glutamate(D-aspartate):oxygen oxidoreductase (deaminating) (R00279)
   H2O + O2 + glu-D -> NH3 + 2-Oxoglutarate + H2O2  (cytosol)

Polycyclic aromatic hydrocarbon degradation
1. 1-hydroxy-2-naphthoate:oxygen 1,2-oxidoreductase (decyclizing) (R07657)
   O2 + 1-Hydroxy-2-naphthoate -> cis-2'-Carboxybenzalpyruvate  (cytosol)
2. (3Z)-4-(2-carboxyphenyl)-2-oxobut-3-enoate 2-formylbenzoate-lyase (R07713)
   H2O + cis-2'-Carboxybenzalpyruvate -> Pyruvate + o-Formylbenzoic acid  (cytosol)

Biosynthesis of unsaturated fatty acids
1. enoyl-coa hydratase (c18:0) (R07760)
   3hodcoa -> H2O + od2coa  (cytosol)
2. rxn07572 (R07758)
   Malonyl-CoA + Palmitoyl-CoA -> CoA + CO2 + 3oodcoa  (cytosol)

Carbon fixation pathways in prokaryotes
1. rxn00668 (R00919)
   NADP + Propionyl-CoA <-> NADPH + H+ + Acrylyl-CoA  (cytosol)

D-Arginine and D-ornithine metabolism
1. D-Arginine amidinohydrolase (R02458)
   H2O + D-Arginine -> urea + D-Ornithine  (cytosol)
2. D-Ornithine:oxygen oxidoreductase (deaminating) (R02457)
   H2O + O2 + D-Ornithine -> NH3 + H2O2 + 2-Oxo-5-aminovalerate  (cytosol)

Starch and sucrose metabolism
1. Sucrose:orthophosphate alpha-D-glucosyltransferase (R00803)
   Phosphate + sucr <-> fru + Glucose-1-phosphate  (cytosol)
2. alpha-D-Glucoside glucohydrolase (R00028)
   H2O + Maltose -> 2 ALPHA-D-GLUCOSE  (cytosol)

Steroid biosynthesis
1. Farnesyl-diphosphate:farnesyl-diphosphate farnesyltransferase (R00702)
   2 Farnesyldiphosphate -> PPi + Presqualene diphosphate  (cytosol)

Selenocompound metabolism
1. Selenocystathionine L-homocysteine-lyase (deaminating) (R04941)
   H2O + Selenocystathionine -> NH3 + Pyruvate + Selenohomocysteine  (cytosol)

Taurine and hypotaurine metabolism
1. Taurine:2-oxoglutarate aminotransferase (R01684)
   2-Oxoglutarate + taur <-> L-Glutamate + Sulfoacetaldehyde  (cytosol)

Insect hormone biosynthesis
1. juvenile hormone III acylhydrolase (R08149)
   H2O + Juvenile hormone III -> meoh + Juvenile hormone III acid  (cytosol)

Fatty acid elongation
1. trans-Dodec-2-enoyl-CoA reductase (R03856)
   NADPH + H+ + dd2coa -> NADP + ddcacoa  (cytosol)
2. trans-Hexadec-2-enoyl-CoA reductase (R01278)
   NADPH + H+ + hdcoa -> NADP + Palmitoyl-CoA  (cytosol)

Streptomycin biosynthesis
1. dTDPglucose 4,6-hydro-lyase (R06513)
   dtdpglu -> H2O + dTDP-4-oxo-6-deoxy-D-glucose  (cytosol)
2. 1D-myo-inositol-3-phosphate lyase (isomerizing) (R07324)
   D-glucose-6-phosphate -> Inositol 3-phosphate  (cytosol)

rosmarinic acid biosynthesis I
1. (R)-3-(4-hydroxyphenyl)lactate:NAD+ 2-oxidoreductase (R03337)
   NAD + (R)-3-(4-Hydroxyphenyl)lactate <-> NADH + H+ + p-hydroxyphenylpyruvate  (cytosol)

Xylene degradation
1. 2-Hydroxy-5-methyl-cis,cis-muconic-semialdehyde formylhydrolase (R05865)
   H2O + 2-Hydroxy-5-methyl-cis,cis-muconic semialdehyde -> for + 2-Hydroxy-cis-hex-2,4-dienoate  (cytosol)

L-lysine degradation VI
1. L-Lysine:2-oxoglutarate 6-aminotransferase (R00457)
   2-Oxoglutarate + L-Lysine <-> L-Glutamate + Allysine  (cytosol)

Nitrogen metabolism
1. Cyanate C-N-lyase (R03546)
   H+ + hco3 + cynt <-> CO2 + cbm  (cytosol)
2. Carbonic acid hydro-lyase (R00132)
   H2CO3 <-> H2O + CO2  (cytosol)

gallate degradation II
1. rxn03050 (R04399)
   H2O + 4-Carboxy-2-hydroxy-cis,cis-muconate -> 4-Carboxy-4-hydroxy-2-oxoadipate  (cytosol)

Isoquinoline alkaloid biosynthesis
1. L-tyrosine,tetrahydrobiopterin:oxygen (R07212)
   O2 + L-Tyrosine + Tetrahydrobiopterin -> L-Dopa + 4a-Hydroxytetrahydrobiopterin  (cytosol)

Caprolactam degradation
1. rxn03456 (R05100)
   6-Oxohexanoate <-> H2O + Cyclohexan-1,2-dione  (cytosol)

pyruvate fermentation to ethanol II
1. Pyruvate carboxy-lyase (R00224)
   Pyruvate <-> CO2 + Acetaldehyde  (cytosol)

Fluorobenzoate degradation
1. D-Fructose:NADP+ 5-oxidoreductase (R08651)
   NADP + fru <-> NADPH + H+ + 5-Dehydro-D-fructose  (cytosol)
2. 4-Chlorobenzoyl CoA chlorohydrolase (R04101)
   H2O + 4-Chlorobenzoyl-CoA -> H+ + cl + 4-Hydroxybenzoyl-CoA  (cytosol)

Chlorocyclohexane and chlorobenzene degradation
1. 2-Chloro-2,5-dihydro-5-oxofuran-2-acetate lyase (decyclizing) (R04259)
   3-Chloro-cis,cis-muconate -> 2-Chloro-5-oxo-2,5-dihydrofuran-2-acetate  (cytosol)

D-sorbitol biosynthesis I
1. D-Sorbitol 6-phosphate:NADP+ 1-oxidoreductase (R00834)
   NADP + sbt6p <-> NADPH + H+ + D-glucose-6-phosphate  (cytosol)

L-methionine degradation II
1. L-methionine methanethiol-lyase (R08635)
   L-Methionine <-> MTTL + 2-Aminobut-2-enoate  (cytosol)

ophiobolin F biosynthesis
1. GGTT (R07475)
   ipdp + Geranylgeranyl diphosphate -> PPi + pendp  (cytosol)

ketogluconate metabolism
1. 2-dehydro-D-gluconate:NADP+ 2-oxidoreductase (R05823)
   NADP + 2dhguln <-> NADPH + H+ + 25dkglcn  (cytosol)

hydrogen oxidation II (aerobic, NAD)
1. Hydrogen:NAD+ oxidoreductase (R00700)
   NAD + H2 <-> NADH + H+  (cytosol)

S-methyl-5-thio-alpha-D-ribose 1-phosphate degradation II
1. O-Acetyl-L-homoserine acetate-lyase (adding methanethiol) (R00651)
   MTTL + O-Acetyl-L-homoserine <-> Acetate + L-Methionine  (cytosol)

Chloroalkane and chloroalkene degradation
1. rxn03653 (R05351)
   NAD + CoA + Ethylene oxide -> NADH + Acetyl-CoA + H+  (cytosol)

glycolate and glyoxylate degradation III
1. erythro-3-Hydroxy-L-aspartate glyoxylate-lyase (R00478)
   erythro-3-Hydroxy-L-aspartate <-> Glycine + glx  (cytosol)

DDT degradation
1. rxn03565 (R05251)
   H2O + DDOH <-> 4 H+ + DDA  (cytosol)

rubber biosynthesis
1. Farnesyl diphosphate:Isopentenyl diphosphate farnesyl transferase (R05555)
   ipdp + Farnesyldiphosphate -> PPi + trans,trans,cis-Geranylgeranyl diphosphate  (cytosol)

Terpenoid backbone biosynthesis
1. Z-farnesyl diphosphate synthase (R08528)
   ipdp + Geranyldiphosphate -> PPi + (2Z,6E)-Farnesyl diphosphate  (cytosol)

mannitol biosynthesis
1. D-mannitol-1-phosphate:NADP+ 6-oxidoreductase (R01817)
   NADP + mnl1p <-> NADPH + H+ + man6p  (cytosol)

Citrate cycle (TCA cycle)
1. Oxalosuccinate:NADP+ oxidoreductase (decarboxylating) (R00268)
   Oxalosuccinate <-> CO2 + 2-Oxoglutarate  (cytosol)
2. Succinate:CoA ligase (GDP-forming) (R00727)
   CoA + Succinate + ITP <-> Phosphate + Succinyl-CoA + IDP  (cytosol)

Flavonoid biosynthesis
1. rxn07790 (R08000)
   5-Deoxyleucopelargonidin -> 2 H+ + Garbanzol  (cytosol)
2. malonyl-CoA:caffeoyl-CoA malonyltransferase (cyclizing) (R07988)
   3 Malonyl-CoA + Caffeoyl-CoA -> 4 CoA + 3 CO2 + Eriodictyol chalcone  (cytosol)

Isoflavonoid biosynthesis
1. liquiritigenin,NADPH:oxygen oxidoreductase (isoflavanone-forming) (R07777)
   NADPH + O2 + H+ + Liquiritigenin -> H2O + NADP + 2,7,4'-Trihydroxyisoflavanone  (cytosol)
2. 2-hydroxy-2,3-dihydrogenistein hydro-lyase (genistein-forming) (R06793)
   2-Hydroxy-2,3-dihydrogenistein -> H2O + Genistein  (cytosol)

Toluene degradation
1. Benzaldehyde:NAD+ oxidoreductase (R01419)
   H2O + NAD + Benzaldehyde -> NADH + H+ + Benzoate  (cytosol)

Naphthalene degradation
1. rxn07523 (R07709)
   NADH + O2 + H+ + SALC -> H2O + NAD + Gentisate  (cytosol)
2. rxn07524 (R07710)
   NADPH + O2 + H+ + SALC -> H2O + NADP + Gentisate  (cytosol)

Inositol phosphate metabolism
1. rxn12147 (R08603)
   H2O + DKDI -> 5-Deoxy glucuronic acid  (cytosol)

Glyoxylate and dicarboxylate metabolism
1. tartrate dehydrogenase (R06180)
   NAD + tartr-L <-> NADH + H+ + Oxaloglycolate  (cytosol)
2. Glyoxylate:oxygen oxidoreductase (R00466)
   H2O + O2 + glx -> H2O2 + oxa  (cytosol)

L-leucine degradation III
1. 3-Methylbutanol:NAD(P) oxidoreductase (R05685)
   NAD + Isoamyl alcohol <-> NADH + H+ + 3-Methylbutanal  (cytosol)

Ubiquinone and other terpenoid-quinone biosynthesis
1. rxn05024 (R07263)
   sbzcoa <-> H2O + 14dhncoa  (cytosol)
2. rxn03394 (R04987)
   NADPH + O2 + H+ + 2-Octaprenylphenol -> H2O + NADP + 2-Octaprenyl-6-hydroxyphenol  (cytosol)

L-idonate degradation
1. D-Gluconate:NAD+ 5-oxidoreductase (R01738)
   NAD + glcn <-> NADH + H+ + 5dglcn  (cytosol)

L-valine degradation I
1. 3-Methyl-2-oxobutanoate:NAD+ oxidoreductase (R01210)
   NAD + CoA + 3mob <-> NADH + CO2 + H+ + Isobutyryl-CoA  (cytosol)

Phosphonate and phosphinate metabolism
1. 2-Phosphonoacetaldehyde phosphonohydrolase (R00747)
   H2O + Phosphonoacetaldehyde -> Phosphate + Acetaldehyde  (cytosol)

Styrene degradation
1. 3-hydroxyphenylacetate,NADPH:oxygen oxidoreductase (6-hydroxylating) (R02517)
   NADPH + O2 + H+ + 3-Hydroxyphenylacetate -> H2O + NADP + Homogentisate  (cytosol)

S-methyl-L-methionine cycle
1. S-Adenosyl-L-methionine:L-methionine S-methyltransferase (R00649)
   S-Adenosyl-L-methionine + L-Methionine + H+ <-> S-Adenosyl-homocysteine + mmet  (cytosol)

manganese oxidation I
1. Mn(II):hydrogen-peroxide oxidoreductase (R00011)
   H2O2 + 2 H+ -> 2 H2O  (cytosol)

alliin metabolism
1. 2-Aminoacrylate aminohydrolase (R08698)
   H2O + Dehydroalanine <-> NH3 + Pyruvate  (cytosol)

tetrahydropteridine recycling
1. 5,6,7,8-tetrahydropteridine:NADPH+ oxidoreductase (R07355)
   NADP + thptdn <-> NADPH + H+ + dhptdn  (cytosol)

Pentose and glucuronate interconversions
1. L-Gulonate:NADP+ 6-oxidoreductase (R01481)
   NADP + Gulonate <-> NADPH + H+ + glcur  (cytosol)
2. D-Ribitol-5-phosphate:NAD+ 2-oxidoreductase (R01524)
   NAD + Ribitol 5-phosphate <-> NADH + H+ + ru5p-D  (cytosol)

L-proline biosynthesis II (from arginine)
1. L-Citrulline N5-carbamoyldihydrolase (R00665)
   H2O + citr-L <-> CO2 + NH3 + Ornithine  (cytosol)